KBase model GCF_001922025.1: Riboflavin metabolism
Organism: Lentilactobacillus parabuchneri
9 reactions and 6 genes.
The model file names no subsystems; reactions are grouped by the subsystem or pathway that their identifiers have in BiGG, VMH, KEGG or MetaCyc, so a group may be only a fragment of its pathway.

- D-Ribulose5-phosphate -> Formate + H+ + 3-4-dihydroxy-2-butanone4-phosphate in the cytosol. D-ribulose 5-phosphate formate-lyase (L-3,4-dihydroxybutan-2-one 4-phosphate-forming) (EC 4.1.99.12), encoded by FAM21731_RS12465 and FAM21731_RS00315.
- 4--1-D-Ribitylamino-5-aminouracil + 3-4-dihydroxy-2-butanone4-phosphate <-> 2 H2O + Phosphate + H+ + 6-7-Dimethyl-8--1-D-ribityllumazine in the cytosol. 5-amino-6-(D-ribitylamino)uracil butanedionetransferase (EC 2.5.1.78), encoded by FAM21731_RS00310.
- H+ + 2 6-7-Dimethyl-8--1-D-ribityllumazine -> Riboflavin + 4--1-D-Ribitylamino-5-aminouracil in the cytosol. 6,7-Dimethyl-8-(1-D-ribityl)lumazine:6,7-dimethyl-8-(1-D-ribityl)lumazine 2,3-butanediyltransferase (EC 2.5.1.9), encoded by FAM21731_RS00320.
- ATP + Riboflavin <-> ADP + FMN + H+ in the cytosol. ATP:riboflavin 5'-phosphotransferase (EC 2.7.1.26), encoded by FAM21731_RS11915.
- ATP + FMN -> PPi + FAD in the cytosol. ATP:FMN adenylyltransferase (EC 2.7.7.2), encoded by FAM21731_RS11915.
- 3 H2O + GTP -> PPi + Formate + 3 H+ + 2,5-Diamino-6-(5'-phosphoribosylamino)-4-pyrimidineone in the cytosol. GTP 7,8-8,9-dihydrolase (diphosphate-forming) (EC 3.5.4.25), encoded by FAM21731_RS12465 and FAM21731_RS00315.
- H2O + H+ + 2,5-Diamino-6-(5'-phosphoribosylamino)-4-pyrimidineone -> NH3 + 5-Amino-6--5-phosphoribosylaminouracil in the cytosol. 2,5-Diamino-6-hydroxy-4-(5-phosphoribosylamino)-pyrimidine 2-aminohydrolase (EC 3.5.4.26), encoded by FAM21731_RS00325.
- NADP + 5-Amino-6--5-phosphoribitylaminouracil <-> NADPH + H+ + 5-Amino-6--5-phosphoribosylaminouracil in the cytosol. 5-amino-6-(5-phosphoribitylamino)uracil:NADP+ 1'-oxidoreductase (EC 1.1.1.193), encoded by FAM21731_RS00325.
- H2O + 5-Amino-6--5-phosphoribitylaminouracil -> Phosphate + 4--1-D-Ribitylamino-5-aminouracil in the cytosol. pyrimidine phosphatase (EC 3.1.3.-, 3.1.3.104), no gene assigned.